One subsystem of ECslm656_new (zhangrizhao/-17849921-), a genome-scale metabolic model of an organism or community that the file does not name: 3 reactions.
The model file names no subsystems; reactions are grouped by the subsystem or pathway that their identifiers have in BiGG, VMH, KEGG or MetaCyc, so a group may be only a fragment of its pathway.

reaction | equation | compartment | EC | gene rule | PMID
Glutamate Decarboxylase | L-Valine [periplasm] → 4-Aminobutanal [cytosol] + CO2 [extracellular space] | several | 4.1.1.15 | - | -
Glutamate dehydrogenase (NADP) | L-Valine [periplasm] ⇌ 2-Oxoglutarate [extracellular space] + Nitrite [extracellular space] | several | 1.4.1.13, 1.4.1.3, 1.4.1.4 | - | -
Glutamate synthase (NADPH) | 2-Oxoglutarate [extracellular space] + L-Glutamine [extracellular space] → 2 L-Valine [periplasm] | several | 1.4.1.13 | - | -

Subsystem: Glutamate metabolism